One subsystem of Path2Models BMID000000141666, a genome-scale metabolic model of Acetobacter pasteurianus IFO 3283-01-42C: 1 reaction and 5 genes.
The model assigns no subsystems; reactions are grouped by the KEGG pathway of their KEGG reaction, so a group may be only a fragment of its pathway. Arrows are two-way because the pipeline did not curate directions.

reaction | equation | compartment | EC | gene rule | PMID
Acetyl-CoA:carbon-dioxide ligase (ADP-forming) | H(+) + malonyl-CoA(5-) + ADP + phosphate <=> acetyl-CoA(4-) + ATP + bicarbonate | intracellular | 6.4.1.2 | APA42C_07900 or APA42C_20730 or APA42C_25200 or APA42C_25210 or APA42C_26080 | -

Subsystem: Tetracycline biosynthesis